One subsystem of Path2Models BMID000000142076, a genome-scale metabolic model of Mycoplasma genitalium M2288: 5 reactions and 3 genes.
The model assigns no subsystems; reactions are grouped by the KEGG pathway of their KEGG reaction, so a group may be only a fragment of its pathway. Arrows are two-way because the pipeline did not curate directions.

1. 2-Phospho-D-glycerate 2,3-phosphomutase, EC 5.4.2.1, 5.4.2.4
   3-phospho-D-glycerate <-> 2-phospho-D-glycerate  (intracellular)
   Genes: CM5_02495

2. dihydrolipoylprotein:NAD+ oxidoreductase, EC 1.8.1.4
   H(+) + NADH(2-) + lipoylprotein <-> dihydrolipoylprotein + NAD(+)  (intracellular)
   Genes: CM5_01595

3. S-aminomethyldihydrolipoylprotein:(6S)-tetrahydrofolate aminomethyltransferase (ammonia-forming), EC 2.1.2.10
   NH4(+) + dihydrolipoylprotein + (6R)-5,10-methylenetetrahydrofolate <-> (6S)-5,6,7,8-tetrahydrofolate + S(8)-aminomethyldihydrolipoylprotein  (intracellular)
   Genes: CM5_02325

4. 5,10-Methylenetetrahydrofolate:glycine hydroxymethyltransferase, EC 2.1.2.1
   (6R)-5,10-methylenetetrahydrofolate + H2O + glycine <-> L-serine + (6S)-5,6,7,8-tetrahydrofolate  (intracellular)
   Genes: CM5_02325

5. L-Serine:glyoxylate aminotransferase, EC 2.6.1.45
   L-serine + glyoxylate <-> glycine + 3-hydroxypyruvate  (intracellular)
   Genes: CM5_02325

Subsystem: Glycine, serine and threonine metabolism